One subsystem of noduleModel (diCenzo-Lab/011_2023_Soybean_FBA), a genome-scale metabolic model of an organism or community that the file does not name: 15 reactions and 9 genes.
The model file names no subsystems; reactions are grouped by the subsystem or pathway that their identifiers have in BiGG, VMH, KEGG or MetaCyc, so a group may be only a fragment of its pathway.

- Bacteroid_chor + Bacteroid_gln__L → Bacteroid_4adcho + Bacteroid_glu__L in the cytosol. Bacteroid_ADCS, encoded by Bacteroid_bll2091 and Bacteroid_bll2092.
- Bacteroid_4adcho → Bacteroid_4abz + Bacteroid_h + Bacteroid_pyr in the cytosol. Bacteroid_ADCL, no gene assigned.
- Bacteroid_4abz + Bacteroid_6hmhpt ⇌ Bacteroid_dhpt + Bacteroid_h2o in the cytosol. Bacteroid_DHPS, encoded by Bacteroid_bll3059.
- Bacteroid_atp + Bacteroid_dhpt + Bacteroid_glu__L → Bacteroid_adp + Bacteroid_dhf + Bacteroid_h + Bacteroid_pi in the cytosol. Bacteroid_DHFS, encoded by Bacteroid_blr0748.
- Bacteroid_nadp + Bacteroid_thf ⇌ Bacteroid_dhf + Bacteroid_h + Bacteroid_nadph in the cytosol. Bacteroid_DHFR, encoded by Bacteroid_bll6510.
- Bacteroid_dhf + Bacteroid_nadp ⇌ Bacteroid_fol + Bacteroid_h + Bacteroid_nadph in the cytosol. Bacteroid_FOLR2, encoded by Bacteroid_bll6510.
- 2 Bacteroid_nadp + Bacteroid_thf ⇌ Bacteroid_fol + 2 Bacteroid_h + 2 Bacteroid_nadph in the cytosol. Bacteroid_THFORy, encoded by Bacteroid_bll6510.
- Bacteroid_fpymntp + Bacteroid_h2o ⇌ Bacteroid_25dapymntp + Bacteroid_for + Bacteroid_h in the cytosol. Bacteroid_FAPNTPDH, encoded by Bacteroid_bll5522.
- Bacteroid_25dapymntp ⇌ Bacteroid_daop in the cytosol. Bacteroid_GDH, encoded by Bacteroid_bll5522.
- Bacteroid_daop → Bacteroid_ahdt + Bacteroid_h2o in the cytosol. Bacteroid_AHDHPT, encoded by Bacteroid_bll5522.
- Bacteroid_ahdt + 3 Bacteroid_h2o → Bacteroid_dhnpt + 3 Bacteroid_pi in the cytosol. Bacteroid_AKP1, encoded by Bacteroid_blr0534.
- Bacteroid_dhnpt → Bacteroid_6hmhpt + Bacteroid_gcald in the cytosol. Bacteroid_DHNPA2, encoded by Bacteroid_bll3058.
- Bacteroid_6hmhpt + Bacteroid_atp → Bacteroid_6hmhptpp + Bacteroid_amp + Bacteroid_h in the cytosol. Bacteroid_HPPK2, encoded by Bacteroid_bll3057.
- Bacteroid_4abz + Bacteroid_6hmhptpp → Bacteroid_dhpt + Bacteroid_ppi in the cytosol. Bacteroid_DHPS2, encoded by Bacteroid_bll3059.
- Bacteroid_gtp + Bacteroid_h2o → Bacteroid_fpymntp in the cytosol. Bacteroid_GTP89H, encoded by Bacteroid_bll5522.

Subsystem: bja00790